One subsystem of AGORA 1.03 Porphyromonas gingivalis W83, a genome-scale metabolic model of Porphyromonas gingivalis W83: 103 reactions and 31 genes.

1. 2-Oxobutanoate transport via proton symport, reversible
   2-Oxobutanoate [extracellular space] + H+ [extracellular space] <-> 2-Oxobutanoate [cytosol] + H+ [cytosol]

2. Transport of 4-Aminobutyrate  via Proton Symport, Reversible
   4-Aminobutanoate [extracellular space] + H+ [extracellular space] <-> 4-Aminobutanoate [cytosol] + H+ [cytosol]

3. Acetate Reversible Transport via Proton Symport
   acetate [extracellular space] + H+ [extracellular space] <-> acetate [cytosol] + H+ [cytosol]

4. Adenosine Transport Cnt3
   Adenosine [extracellular space] + H+ [extracellular space] <-> Adenosine [cytosol] + H+ [cytosol]
   Genes: 242619.13.peg.1806

5. Adenosylcobalamin transport via ABC system
   Adenosylcobalamin [extracellular space] + ATP [cytosol] + H2O [cytosol] -> Adenosylcobalamin [cytosol] + ADP [cytosol] + H+ [cytosol] + phosphate [cytosol]
   Genes: (242619.13.peg.655 or 242619.13.peg.631) and 242619.13.peg.654

6. L-Alanine Reversible Transport via Proton Symport
   L-alanine [extracellular space] + H+ [extracellular space] <-> L-alanine [cytosol] + H+ [cytosol]

7. L-arganine reversible transport via proton symport
   L-argininium(1+) [extracellular space] + H+ [extracellular space] <-> L-argininium(1+) [cytosol] + H+ [cytosol]

8. L-aspartate reversible transport via proton symport
   L-aspartate(1-) [extracellular space] + H+ [extracellular space] <-> L-aspartate(1-) [cytosol] + H+ [cytosol]

9. Biotin transport via ABC system
   ATP [cytosol] + Biotin [extracellular space] + H2O [cytosol] -> ADP [cytosol] + Biotin [cytosol] + H+ [cytosol] + phosphate [cytosol]

10. butanesulfonate transport via ABC system
   ATP [cytosol] + butanesulfonate [extracellular space] + H2O [cytosol] -> ADP [cytosol] + butanesulfonate [cytosol] + H+ [cytosol] + phosphate [cytosol]
   Genes: 242619.13.peg.1368

11. Butyrate Transport via Proton Symport, Reversible
   butyrate [extracellular space] + H+ [extracellular space] <-> butyrate [cytosol] + H+ [cytosol]

12. Calcium transport via proton antiport, irreversible
   calcium(2+) [extracellular space] + H+ [cytosol] -> calcium(2+) [cytosol] + H+ [extracellular space]

13. Cob(1)alamin transport via ABC system, EC 3.6.3.33
   ATP [cytosol] + Cob(I)alamin [extracellular space] + H2O [cytosol] -> ADP [cytosol] + Cob(I)alamin [cytosol] + H+ [cytosol] + phosphate [cytosol]
   Genes: (242619.13.peg.628 or 242619.13.peg.627) and (242619.13.peg.655 or 242619.13.peg.631) and 242619.13.peg.654

14. Cob(II)alamin transport via ABC system
   ATP [cytosol] + Cob(II)alamin [extracellular space] + H2O [cytosol] -> ADP [cytosol] + Cob(II)alamin [cytosol] + H+ [cytosol] + phosphate [cytosol]
   Genes: (242619.13.peg.655 or 242619.13.peg.631) and 242619.13.peg.654

15. cadmium transport out via ABC system, EC 3.6.3.3, 3.6.3.46
   ATP [cytosol] + Cadmium [cytosol] + H2O [cytosol] -> ADP [cytosol] + Cadmium [extracellular space] + H+ [cytosol] + phosphate [cytosol]
   Genes: 242619.13.peg.1622

16. cadmium transport out via antiport, reversible
   Cadmium [cytosol] + H+ [extracellular space] + potassium [extracellular space] <-> Cadmium [extracellular space] + H+ [cytosol] + potassium [cytosol]
   Genes: 242619.13.peg.1400

17. potassium proton antiporter
   H+ [extracellular space] + potassium [cytosol] <-> H+ [cytosol] + potassium [extracellular space]
   Genes: 242619.13.peg.2207 or 242619.13.peg.2206

18. Zinc transport out via antiport
   H+ [extracellular space] + potassium [extracellular space] + Zinc [cytosol] <-> H+ [cytosol] + potassium [cytosol] + Zinc [extracellular space]
   Genes: 242619.13.peg.1400

19. zinc transport via ABC system, EC 3.6.3.5
   ATP [cytosol] + H2O [cytosol] + Zinc [extracellular space] -> ADP [cytosol] + H+ [cytosol] + phosphate [cytosol] + Zinc [cytosol]
   Genes: 242619.13.peg.1733 and 242619.13.peg.1732 and 242619.13.peg.1922

20. Cys-Gly Transport in via Proton Symport
   L-cysteinylglycine [extracellular space] + 2 H+ [extracellular space] -> L-cysteinylglycine [cytosol] + 2 H+ [cytosol]

21. methanethiol diffusion
   Methanethiol [cytosol] <-> Methanethiol [extracellular space]

22. CO2 Transporter via Diffusion
   CO2 [extracellular space] <-> CO2 [cytosol]

23. cobalt transport in/out via permease (no H+)
   Co2+ [cytosol] <-> Co2+ [extracellular space]
   Genes: 242619.13.peg.699

24. chromate transport out via proton antiport
   chromate [cytosol] + H+ [extracellular space] <-> chromate [extracellular space] + H+ [cytosol]
   Genes: 242619.13.peg.288 or 242619.13.peg.287

25. L-cysteine reversible transport via proton symport
   L-cysteine [extracellular space] + H+ [extracellular space] <-> L-cysteine [cytosol] + H+ [cytosol]

26. Cytidine Transport in via Proton Symport, Reversible
   Cytidine [extracellular space] + H+ [extracellular space] <-> Cytidine [cytosol] + H+ [cytosol]
   Genes: 242619.13.peg.1806

27. deoxyadenosine transport in via proton symport reversible
   2-deoxyadenosine [extracellular space] + H+ [extracellular space] <-> 2-deoxyadenosine [cytosol] + H+ [cytosol]
   Genes: 242619.13.peg.1806

28. deoxycytidine transport in via proton symport reversible
   Deoxycytidine [extracellular space] + H+ [extracellular space] <-> Deoxycytidine [cytosol] + H+ [cytosol]
   Genes: 242619.13.peg.1806

29. Fatty acid (dodecanoate) transport via facilitated irreversible diffusion
   laurate [extracellular space] <-> laurate [cytosol]

30. deoxyguanosine transport in via proton symport
   Deoxyguanosine [extracellular space] + H+ [extracellular space] -> Deoxyguanosine [cytosol] + H+ [cytosol]
   Genes: 242619.13.peg.1806

31. deoxyinosine transport in via proton symport
   Deoxyinosine [extracellular space] + H+ [extracellular space] -> Deoxyinosine [cytosol] + H+ [cytosol]
   Genes: 242619.13.peg.1806

32. deoxyuridine transport in via proton symport
   Deoxyuridine [extracellular space] + H+ [extracellular space] -> Deoxyuridine [cytosol] + H+ [cytosol]
   Genes: 242619.13.peg.1806

33. ethanesulfonate transport via ABC system
   ATP [cytosol] + ethanesulfonate [extracellular space] + H2O [cytosol] -> ADP [cytosol] + ethanesulfonate [cytosol] + H+ [cytosol] + phosphate [cytosol]
   Genes: 242619.13.peg.1368

34. iron (II) transport via ABC system
   ATP [cytosol] + Fe2+ [extracellular space] + H2O [cytosol] -> ADP [cytosol] + Fe2+ [cytosol] + H+ [cytosol] + phosphate [cytosol]
   Genes: 242619.13.peg.1027 or 242619.13.peg.1276

35. iron (III) transport via ABC system, EC 3.6.3.30
   ATP [cytosol] + Fe3+ [extracellular space] + H2O [cytosol] -> ADP [cytosol] + Fe3+ [cytosol] + H+ [cytosol] + phosphate [cytosol]

36. formate transport in via proton symport
   Formate [extracellular space] + H+ [extracellular space] <-> Formate [cytosol] + H+ [cytosol]
   Genes: 242619.13.peg.206

37. Glycoaldehydye reversible transport
   glycolaldehyde [extracellular space] <-> glycolaldehyde [cytosol]

38. L-glutamine reversible transport via proton symport
   L-glutamine [extracellular space] + H+ [extracellular space] <-> L-glutamine [cytosol] + H+ [cytosol]

39. Glycine Reversible Transport via Proton Symport
   Glycine [extracellular space] + H+ [extracellular space] <-> Glycine [cytosol] + H+ [cytosol]

40. Guanosine Transport in via Proton Symport Reversible
   Guanosine [extracellular space] + H+ [extracellular space] <-> Guanosine [cytosol] + H+ [cytosol]
   Genes: 242619.13.peg.1806

41. H2O Transport via Diffusion
   H2O [extracellular space] <-> H2O [cytosol]

42. h2s transport (diffusion)
   Hydrogen sulfide [extracellular space] <-> Hydrogen sulfide [cytosol]

43. Fatty Acid Transport via Diffusion
   Hexadecanoate (n-C16:0) [extracellular space] <-> Hexadecanoate (n-C16:0) [cytosol]

44. Heme transport via ABC system, EC 3.6.3.41
   ATP [cytosol] + H2O [cytosol] + Protoheme [extracellular space] -> ADP [cytosol] + H+ [cytosol] + Protoheme [cytosol] + phosphate [cytosol]

45. hexanesulfonate transport via ABC system
   ATP [cytosol] + H2O [cytosol] + hexanesulfonate [extracellular space] -> ADP [cytosol] + H+ [cytosol] + hexanesulfonate [cytosol] + phosphate [cytosol]
   Genes: 242619.13.peg.1368

46. Mercury (Hg+2) ABC transporter
   ATP [cytosol] + H2O [cytosol] + Hg2+ [cytosol] -> ADP [cytosol] + H+ [cytosol] + Hg2+ [extracellular space] + phosphate [cytosol]
   Genes: 242619.13.peg.1622

47. L-histidine reversible transport via proton symport
   H+ [extracellular space] + L-histidine [extracellular space] <-> H+ [cytosol] + L-histidine [cytosol]

48. Hypoxanthine transport irreversible
   Hypoxanthine [extracellular space] -> Hypoxanthine [cytosol]
   Genes: 242619.13.peg.919

49. L-isoleucine reversible transport via proton symport
   H+ [extracellular space] + L-isoleucine [extracellular space] <-> H+ [cytosol] + L-isoleucine [cytosol]

50. Indole-3-acetate transport in via proton symport reversible
   H+ [extracellular space] + indole-3-acetate [extracellular space] <-> H+ [cytosol] + indole-3-acetate [cytosol]

51. Indole transport via proton symport, reversible
   H+ [extracellular space] + Indole [extracellular space] <-> H+ [cytosol] + Indole [cytosol]

52. Inosine Transport in via Proton Symport, Reversible
   H+ [extracellular space] + Inosine [extracellular space] <-> H+ [cytosol] + Inosine [cytosol]
   Genes: 242619.13.peg.1806

53. isethionate transport via ABC system
   ATP [cytosol] + H2O [cytosol] + Isethionic acid [extracellular space] -> ADP [cytosol] + H+ [cytosol] + Isethionic acid [cytosol] + phosphate [cytosol]
   Genes: 242619.13.peg.1368

54. Isobutyrate transport via proton symport
   H+ [extracellular space] + Isobutyrate, 2-Methylpropanoate [extracellular space] <-> H+ [cytosol] + Isobutyrate, 2-Methylpropanoate [cytosol]

55. Isocaproate transport via proton symport
   H+ [extracellular space] + Isocaproate [extracellular space] <-> H+ [cytosol] + Isocaproate [cytosol]

56. Isovalerate transport via proton symport
   H+ [extracellular space] + Isovalerate, 3-Methylbutanoate [extracellular space] <-> H+ [cytosol] + Isovalerate, 3-Methylbutanoate [cytosol]

57. L-cysteate transport via ABC system
   L-cysteate(1-) [extracellular space] + ATP [cytosol] + H2O [cytosol] -> L-cysteate(1-) [cytosol] + ADP [cytosol] + H+ [cytosol] + phosphate [cytosol]
   Genes: 242619.13.peg.1368

58. L-leucine reversible transport via proton symport
   H+ [extracellular space] + L-leucine [extracellular space] <-> H+ [cytosol] + L-leucine [cytosol]

59. L-lysine reversible transport via proton symport
   H+ [extracellular space] + L-lysinium(1+) [extracellular space] <-> H+ [cytosol] + L-lysinium(1+) [cytosol]

60. L-Lactate Reversible Transport via Proton Symport
   H+ [extracellular space] + (S)-lactate [extracellular space] <-> H+ [cytosol] + (S)-lactate [cytosol]
   Genes: 242619.13.peg.1323

61. L-methionine-S-oxide reductase, reversible
   L-Methionine Sulfoxide + Reduced thioredoxin <-> H2O + L-methionine + Oxidized thioredoxin  (cytosol)
   Genes: 242619.13.peg.2069

62. L-methionine reversible transport via proton symport
   H+ [extracellular space] + L-methionine [extracellular space] <-> H+ [cytosol] + L-methionine [cytosol]

63. Menaquinone Secretion/ Uptake (Menaquinone 8)
   Menaquinone 8 [cytosol] <-> Menaquinone 8 [extracellular space]

64. manganese transport in via proton symport
   H+ [extracellular space] + Mn2+ [extracellular space] -> H+ [cytosol] + Mn2+ [cytosol]

65. MOPS transport via ABC system
   ATP [cytosol] + H2O [cytosol] + 3-(n-Morpholino)Propanesulfonic Acid [extracellular space] -> ADP [cytosol] + H+ [cytosol] + 3-(n-Morpholino)Propanesulfonic Acid [cytosol] + phosphate [cytosol]
   Genes: 242619.13.peg.1368

66. methanesulfonate transport via ABC system (periplasm)
   ATP [cytosol] + H2O [cytosol] + methanesulfonate [extracellular space] -> ADP [cytosol] + H+ [cytosol] + methanesulfonate [cytosol] + phosphate [cytosol]
   Genes: 242619.13.peg.1368

67. Nicotinic acid transport by proton symport reversible
   H+ [cytosol] + Nicotinate [cytosol] <-> H+ [extracellular space] + Nicotinate [extracellular space]

68. Sodium Proton Antiporter (H:Na Is 1:1)
   H+ [extracellular space] + Sodium [cytosol] <-> H+ [cytosol] + Sodium [extracellular space]
   Genes: (242619.13.peg.372) or 242619.13.peg.1847 or 242619.13.peg.372

69. Transport of Ammonium ion
   Ammonium [extracellular space] <-> Ammonium [cytosol]

70. O2 Transport (Diffusion)
   O2 [extracellular space] <-> O2 [cytosol]

71. Fatty Acid Transport via Diffusion
   octadecanoate (n-C18:0) [extracellular space] <-> octadecanoate (n-C18:0) [cytosol]

72. orntithine reversible transport in via proton symport
   H+ [extracellular space] + Ornithine [extracellular space] <-> H+ [cytosol] + Ornithine [cytosol]

73. phenylacetate transport in via proton symporter
   H+ [extracellular space] + phenylacetate [extracellular space] <-> H+ [cytosol] + phenylacetate [cytosol]

74. Lead (Pb+2) ABC transporter
   ATP [cytosol] + H2O [cytosol] + Lead [cytosol] -> ADP [cytosol] + H+ [cytosol] + Lead [extracellular space] + phosphate [cytosol]
   Genes: 242619.13.peg.1622

75. L-phenylalanine reversible transport via proton symport
   H+ [extracellular space] + L-phenylalanine [extracellular space] <-> H+ [cytosol] + L-phenylalanine [cytosol]

76. Phenylpyruvate transport in via proton symport reversible
   H+ [extracellular space] + keto-phenylpyruvate [extracellular space] <-> H+ [cytosol] + keto-phenylpyruvate [cytosol]

77. Transport of Orthophosphate
   H+ [extracellular space] + phosphate [extracellular space] <-> H+ [cytosol] + phosphate [cytosol]
   Genes: 242619.13.peg.1940

78. Pantothenate transport via ECF transporter
   ATP [cytosol] + H2O [cytosol] + (R)-Pantothenate [extracellular space] -> ADP [cytosol] + H+ [cytosol] + phosphate [cytosol] + (R)-Pantothenate [cytosol]

79. Propionate transport via proton symport reversible
   H+ [cytosol] + propionate [cytosol] <-> H+ [extracellular space] + propionate [extracellular space]

80. Diphosphate export via proton symport
   H+ [cytosol] + Diphosphate [cytosol] -> H+ [extracellular space] + Diphosphate [extracellular space]
   Genes: 242619.13.peg.1940

81. L-Proline Reversible Transport via Proton Symport
   H+ [extracellular space] + L-proline [extracellular space] <-> H+ [cytosol] + L-proline [cytosol]

82. putrescine excretion (cytosol to extracellular)
   Putrescine [cytosol] -> Putrescine [extracellular space]

83. Ubiquinone-8 uptake via ABC transporter
   ATP [cytosol] + H2O [cytosol] + Ubiquinone-8 [extracellular space] -> ADP [cytosol] + H+ [cytosol] + phosphate [cytosol] + Ubiquinone-8 [cytosol]

84. L-serine reversible transport via proton symport
   H+ [extracellular space] + L-serine [extracellular space] <-> H+ [cytosol] + L-serine [cytosol]

85. Siroheme transport via ABC system
   ATP [cytosol] + H2O [cytosol] + Siroheme [extracellular space] -> ADP [cytosol] + H+ [cytosol] + phosphate [cytosol] + Siroheme [cytosol]

86. sulfate transport in via proton symport
   H+ [extracellular space] + sulfate [extracellular space] <-> H+ [cytosol] + sulfate [cytosol]
   Genes: 242619.13.peg.21

87. succinate transport via proton symport
   H+ [extracellular space] + Succinate [extracellular space] <-> H+ [cytosol] + Succinate [cytosol]

88. sulfoacetate transport via ABC system
   ATP [cytosol] + H2O [cytosol] + sulfoacetate [extracellular space] -> ADP [cytosol] + H+ [cytosol] + phosphate [cytosol] + sulfoacetate [cytosol]
   Genes: 242619.13.peg.1368

89. taurine transport via ABC system, EC 3.6.3.36
   ATP [cytosol] + H2O [cytosol] + Taurine [extracellular space] -> ADP [cytosol] + H+ [cytosol] + phosphate [cytosol] + Taurine [cytosol]
   Genes: 242619.13.peg.1368

90. Thymidine Transport in via Proton Symport Reversible
   H+ [extracellular space] + Thymidine [extracellular space] <-> H+ [cytosol] + Thymidine [cytosol]
   Genes: 242619.13.peg.1806

91. L-threonine reversible transport via proton symport
   H+ [extracellular space] + L-threonine [extracellular space] <-> H+ [cytosol] + L-threonine [cytosol]

92. L-tryptophan reversible transport via proton symport
   H+ [extracellular space] + L-tryptophan [extracellular space] <-> H+ [cytosol] + L-tryptophan [cytosol]

93. Tetradecanoate (Transport)
   tetradecanoate (n-C14:0) [extracellular space] <-> tetradecanoate (n-C14:0) [cytosol]

94. L-tyrosine reversible transport via proton symport
   H+ [extracellular space] + L-tyrosine [extracellular space] <-> H+ [cytosol] + L-tyrosine [cytosol]

95. uracil transport in via proton symport
   H+ [extracellular space] + uracil [extracellular space] -> H+ [cytosol] + uracil [cytosol]
   Genes: 242619.13.peg.1113

96. Uridine Transport in via Proton Symport Reversible
   H+ [extracellular space] + Uridine [extracellular space] <-> H+ [cytosol] + Uridine [cytosol]
   Genes: 242619.13.peg.1806

97. L-valine reversible transport via proton symport
   H+ [extracellular space] + L-valine [extracellular space] <-> H+ [cytosol] + L-valine [cytosol]

98. xanthine transport in via proton symport
   H+ [extracellular space] + Xanthine [extracellular space] -> H+ [cytosol] + Xanthine [cytosol]
   Genes: 242619.13.peg.2135

99. Major Facilitator(MFS) TCDB:2.A.1.14.6
   Chloride [extracellular space] <-> Chloride [cytosol]
   Genes: 242619.13.peg.1946 or 242619.13.peg.1945

100. Copper transport via ABC system, EC 3.6.3.4
   ATP [cytosol] + Cu2+ [extracellular space] + H2O [cytosol] -> ADP [cytosol] + Cu2+ [cytosol] + H+ [cytosol] + phosphate [cytosol]
   Genes: 242619.13.peg.1622

101. Copper export via ATPase, EC 3.6.3, 3.6.3.4
   ATP [cytosol] + Cu2+ [cytosol] + H2O [cytosol] -> ADP [cytosol] + Cu2+ [extracellular space] + H+ [cytosol] + phosphate [cytosol]
   Genes: 242619.13.peg.1622

102. magnesium transport via ABC system, EC 3.6.3.2
   ATP [cytosol] + H2O [cytosol] + magnesium [extracellular space] -> ADP [cytosol] + H+ [cytosol] + magnesium [cytosol] + phosphate [cytosol]

103. magnesium transport in/out via permease (no H+)
   magnesium [cytosol] <-> magnesium [extracellular space]
   Genes: 242619.13.peg.699

Genes: 242619.13.peg.1806, 242619.13.peg.655, 242619.13.peg.631, 242619.13.peg.654, 242619.13.peg.1368, 242619.13.peg.628, 242619.13.peg.627, 242619.13.peg.1622, 242619.13.peg.1400, 242619.13.peg.699, 242619.13.peg.288, 242619.13.peg.287, 242619.13.peg.1027, 242619.13.peg.1276, 242619.13.peg.206, 242619.13.peg.919, 242619.13.peg.2207, 242619.13.peg.2206, 242619.13.peg.1323, 242619.13.peg.2069, 242619.13.peg.372, 242619.13.peg.1847, 242619.13.peg.1940, 242619.13.peg.21, 242619.13.peg.1113, 242619.13.peg.2135, 242619.13.peg.1733, 242619.13.peg.1732, 242619.13.peg.1922, 242619.13.peg.1946, 242619.13.peg.1945

Subsystem: Transport, extracellular